# Cardiolipin Biosynthesis CL(10:0/14:1(9Z)/15:1(11Z)/29:0) (PW004555)

Organism: Saccharomyces cerevisiae S288C
Source: YMDB

## Reactions of these enzymes among the pathway's metabolites
1. PA(10:0/14:1(9Z)) + Hydrogen Ion + Cytidine triphosphate => Pyrophosphate + CDP-DG(10:0/14:1(9Z)); enzyme: Phosphatidate cytidylyltransferase (CDS1), Phosphatidate cytidylyltransferase, mitochondrial (TAM41)
2. CDP-DG(10:0/14:1(9Z)) + Glycerol 3-phosphate => PGP(16:0/16:0) + Hydrogen Ion + Cytidine monophosphate; enzyme: CDP-diacylglycerol--glycerol-3-phosphate 3-phosphatidyltransferase (PGS1)
3. PGP(16:0/16:0) + water => phosphate + PG(16:0/16:0); enzyme: Phosphatidylglycerophosphatase GEP4, mitochondrial (GEP4)
4. PG(16:0/16:0) + CDP-DG(15:1(11Z)/29:0) => Cytidine monophosphate + Hydrogen Ion + CL(10:0/14:1(9Z)/15:1(11Z)/29:0); enzyme: Cardiolipin synthase (CRD1)
5. CL(10:0/14:1(9Z)/15:1(11Z)/29:0) => 1-MLCL(0:0/16:0/16:0/16:0); enzyme: Cld1p (N1P9W4)
6. 2-MLCL(16:0/16:0/16:0/0:0) => CL(10:0/14:1(9Z)/15:1(11Z)/29:0); enzyme: Taz1p (N1NWI7)

## Proteins
Probable 1-acyl-sn-glycerol-3-phosphate acyltransferase (SLC1, YDL052C, P33333); Glycerol-3-phosphate O-acyltransferase 1 (GPT1, YBL011W, P32784); Glycerol-3-phosphate O-acyltransferase 2 (GPT2, YKR067W, P36148); Lysophospholipid acyltransferase (ALE1, YOR175C, Q08548); CDP-diacylglycerol--glycerol-3-phosphate 3-phosphatidyltransferase (PGS1, YCL004W, P25578); Phosphatidate cytidylyltransferase (CDS1, YBR029C, P38221); Cardiolipin synthase (CRD1, YDL142C, Q07560); Lipase 5 (TGL5, YOR081C, Q12043); Lipase 4 (TGL4, YKR089C, P36165); Phosphatidylglycerophosphatase GEP4, mitochondrial (GEP4, YHR100C, P38812); Taz1p (N1NWI7); Cld1p (N1P9W4); Mitochondrial distribution and morphology protein 35 (MDM35, YKL053C-A, O60200); Mitochondrial distribution and morphology protein 10 (MDM10, YAL010C, P18409); Maintenance of mitochondrial morphology protein 1 (MMM1, YLL006W, P41800); Mitochondrial distribution and morphology protein 34 (MDM34, YGL219C, P53083); Phosphatidate cytidylyltransferase, mitochondrial (TAM41, YGR046W, P53230); Protein UPS1, mitochondrial (UPS1, YLR193C, Q05776); Lysophosphatidic acid:oleoyl-CoA acyltransferase 1 (LOA1, YPR139C, Q06508); Mitochondrial distribution and morphology protein 12 (MDM12, YOL009C, Q92328)

## Metabolites
Coenzyme A; Glycerol 3-phosphate; Pyrophosphate; LPA(16:0/0:0); Cytidine triphosphate; Palmityl-CoA; Dihydroxyacetone phosphate; Cytidine monophosphate; NADPH; NADP; hexadec-2-enoyl-CoA; palmitoyl-CoA; hydron; water; phosphate; PA(16:0/16:1(9Z)); CL(10:0/14:1(9Z)/15:1(11Z)/29:0); 1-MLCL(0:0/16:0/16:0/16:0); 2-MLCL(16:0/16:0/16:0/0:0); CDP-DG(10:0/14:1(9Z)); CDP-DG(15:1(11Z)/29:0); PA(10:0/14:1(9Z)); PGP(16:0/16:0); PG(16:0/16:0); Glycerone phosphate